One subsystem of Result_E_coli_K12_iJO1366 (ankueken/SCC), a genome-scale metabolic model of Escherichia coli str. K-12 substr. MG1655: 8 reactions and 10 genes.

reaction | equation | compartment | EC | gene rule | PMID
Isocitrate lyase | Isocitrate -> Glyoxylate + Succinate | cytosol | 4.1.3.1 | aceA [b4015] | -
malate synthase | Acetyl-CoA + Glyoxylate + H2O -> Coenzyme A + H+ + L-Malate | cytosol | 4.1.3.2 | aceB [b4014] or glcB [b2976] | -
malic enzyme (NAD) | L-Malate + Nicotinamide adenine dinucleotide -> CO2 + Nicotinamide adenine dinucleotide - reduced + Pyruvate | cytosol | 1.1.1.38 | maeA [b1479] | -
malic enzyme (NADP) | L-Malate + Nicotinamide adenine dinucleotide phosphate -> CO2 + Nicotinamide adenine dinucleotide phosphate - reduced + Pyruvate | cytosol | 1.1.1.40 | maeB [b2463] | -
inorganic diphosphatase | H2O + Diphosphate -> H+ + 2 Phosphate | cytosol | 3.6.1.1 | umpG [b2744] or ppa [b4226] or ppx [b2502] | -
inorganic triphosphatase | H2O + Inorganic triphosphate -> H+ + Phosphate + Diphosphate | cytosol | 3.6.1.1 | ppx [b2502] or umpG [b2744] | -
phosphoenolpyruvate carboxylase | CO2 + H2O + Phosphoenolpyruvate -> H+ + Oxaloacetate + Phosphate | cytosol | 4.1.1.31 | ppc [b3956] | -
phosphoenolpyruvate carboxykinase | ATP + Oxaloacetate -> ADP + CO2 + Phosphoenolpyruvate | cytosol | 4.1.1.49 | pck [b3403] | -

Genes: aceA, aceB, glcB, maeA, maeB, umpG, ppa, ppx, ppc, pck

Subsystem: Anaplerotic Reactions